One subsystem of SRR9206245.asm1 (Gibbons-Lab/2021_microbiome_course_data), a genome-scale metabolic model of an organism or community that the file does not name: 6 reactions and 11 genes.
The model file names no subsystems; reactions are grouped by the subsystem or pathway that their identifiers have in BiGG, VMH, KEGG or MetaCyc, so a group may be only a fragment of its pathway.

1. Methylglyoxal synthase, EC 4.2.3.3
   Dihydroxyacetone phosphate → Methylglyoxal + Phosphate  (cytosol)
   Genes: k141_79_175 (can also be spontaneous)

2. Aldose reductase (methylglyoxal), EC 1.1.1.-
   H+ + Methylglyoxal + NADPH → Acetol cytosol + NADP+  (cytosol)
   Genes: k141_21_79 or k141_22_18 or k141_29_84 or k141_30_60 or k141_30_89 or k141_81_57 or k141_93_60

3. D-Lactaldehyde:NAD+ 1-oxidoreductase, EC 1.1.1.78, 1.1.1.79
   H+ + Methylglyoxal + NADH → D-Lactaldehyde + NAD+  (cytosol)
   Genes: k141_81_57

4. Lacaldehyde reductase (R-propane-1,2-diol forming), EC 1.1.1.77
   H+ + D-Lactaldehyde + NADH ⇌ (R)-Propane-1,2-diol + NAD+  (cytosol)
   Genes: k141_81_57 or k141_98_31

5. Lactoylglutathione lyase, EC 4.4.1.5
   Reduced glutathione + Methylglyoxal → (R)-S-Lactoylglutathione  (cytosol)
   Genes: k141_94_156

6. Hydroxyacylglutathione hydrolase, EC 3.1.2.6
   H2O + (R)-S-Lactoylglutathione → Reduced glutathione + H+ + D-Lactate  (cytosol)
   Genes: k141_88_272

Subsystem: Methylglyoxal Metabolism